Path2Models BMID000000142844: genome-scale metabolic model of Escherichia coli Xuzhou21
Generated automatically from KEGG and MetaCyc with the SuBliMinaL Toolbox for the Path2Models project (PMID 24180668). The file also holds 1166 placeholder transport steps without genes, one for each metabolite, which are not listed.

The model has 1277 reactions, 2275 metabolites and 864 genes. Metabolites by compartment: intracellular 1122, extracellular 1120, biomass 33.
The model assigns no subsystems; reactions are grouped by the KEGG pathway of their KEGG reaction, so a group may be only a fragment of its pathway. Arrows are two-way because the pipeline did not curate directions.

Subsystems (reactions, genes):
- Purine metabolism: 107, 91
- Pyrimidine metabolism: 85, 63
- Arginine and proline metabolism: 53, 45
- Glycolysis / Gluconeogenesis: 45, 57
- Amino sugar and nucleotide sugar metabolism: 45, 47
- Fatty acid biosynthesis: 43, 17
- Pyruvate metabolism: 42, 60
- Glyoxylate and dicarboxylate metabolism: 35, 41
- Fatty acid degradation: 34, 12
- Cysteine and methionine metabolism: 34, 26
- Fructose and mannose metabolism: 33, 46
- Glycine, serine and threonine metabolism: 33, 35
- Starch and sucrose metabolism: 33, 36
- Phenylalanine, tyrosine and tryptophan biosynthesis: 33, 20
- Alanine, aspartate and glutamate metabolism: 32, 34
- Galactose metabolism: 31, 34
- Glycerophospholipid metabolism: 30, 28
- Pentose phosphate pathway: 29, 30
- Carbon fixation pathways in prokaryotes: 28, 60
- Ubiquinone and other terpenoid-quinone biosynthesis: 28, 20
- Porphyrin and chlorophyll metabolism: 28, 25
- Methane metabolism: 27, 46
- Folate biosynthesis: 27, 19
- Citrate cycle (TCA cycle): 25, 40
- Fatty acid elongation: 25, 9
- One carbon pool by folate: 25, 15
- Valine, leucine and isoleucine biosynthesis: 24, 17
- Phenylalanine metabolism: 23, 22
- Aminoacyl-tRNA biosynthesis: 23, 26
- Pentose and glucuronate interconversions: 22, 22
- Reactions with no subsystem: 21, 52
- Pantothenate and CoA biosynthesis: 21, 26
- Lipopolysaccharide biosynthesis: 21, 17
- Carbon fixation in photosynthetic organisms: 20, 22
- Propanoate metabolism: 20, 27
- Valine, leucine and isoleucine degradation: 19, 14
- Glutathione metabolism: 19, 18
- Nitrogen metabolism: 19, 27
- Nicotinate and nicotinamide metabolism: 19, 17
- Butanoate metabolism: 18, 33
- Biotin metabolism: 18, 17
- Vitamin B6 metabolism: 17, 9
- Terpenoid backbone biosynthesis: 16, 12
- Lysine biosynthesis: 15, 15
- Sulfur metabolism: 14, 13
- Peptidoglycan biosynthesis: 14, 11
- Selenocompound metabolism: 13, 17
- Thiamine metabolism: 13, 11
- Riboflavin metabolism: 12, 10
- Ascorbate and aldarate metabolism: 11, 15
- Biosynthesis of unsaturated fatty acids: 10, 14
- Cyanoamino acid metabolism: 10, 8
- Glycerolipid metabolism: 10, 13
- Histidine metabolism: 10, 8
- Benzoate degradation: 9, 12
- Tyrosine metabolism: 9, 10
- beta-Alanine metabolism: 8, 11
- Dioxin degradation: 8, 8
- Chlorocyclohexane and chlorobenzene degradation: 8, 4
- Taurine and hypotaurine metabolism: 8, 11
- D-Glutamine and D-glutamate metabolism: 7, 9
- Xylene degradation: 7, 8
- Lysine degradation: 6, 6
- Tryptophan metabolism: 6, 8
- C5-Branched dibasic acid metabolism: 6, 12
- Phosphonate and phosphinate metabolism: 6, 9
- Lipoic acid metabolism: 6, 3
- Inositol phosphate metabolism: 5, 3
- Aminobenzoate degradation: 5, 8
- Streptomycin biosynthesis: 5, 5
- alpha-Linolenic acid metabolism: 5, 2
- Geraniol degradation: 4, 3
- Ether lipid metabolism: 4, 1
- Arachidonic acid metabolism: 4, 3
- Sphingolipid metabolism: 4, 3
- Toluene degradation: 4, 5
- Chloroalkane and chloroalkene degradation: 4, 6
- Nitrotoluene degradation: 4, 7
- Phenylpropanoid biosynthesis: 4, 3
- Biosynthesis of siderophore group nonribosomal peptides: 3, 4
- Glucosinolate biosynthesis: 3, 3
- Butirosin and neomycin biosynthesis: 3, 3
- Novobiocin biosynthesis: 2, 3
- Isoquinoline alkaloid biosynthesis: 2, 2
- Tropane, piperidine and pyridine alkaloid biosynthesis: 2, 2
- Fluorobenzoate degradation: 2, 2
- D-Alanine metabolism: 2, 4
- Polyketide sugar unit biosynthesis: 2, 2
- Naphthalene degradation: 2, 4
- Ethylbenzene degradation: 2, 3
- Limonene and pinene degradation: 2, 2
- Caprolactam degradation: 2, 2
- Retinol metabolism: 2, 2
- Synthesis and degradation of ketone bodies: 1, 1
- Atrazine degradation: 1, 3
- Benzoxazinoid biosynthesis: 1, 1
- Biosynthesis of vancomycin group antibiotics: 1, 1
- Tetracycline biosynthesis: 1, 4
- Aflatoxin biosynthesis: 1, 4
- Biosynthesis of type II polyketide products: 1, 2
- Linoleic acid metabolism: 1, 1
- Zeatin biosynthesis: 1, 1
- Penicillin and cephalosporin biosynthesis: 1, 1
- Biosynthesis of ansamycins: 1, 2

Biomass reaction BIOMASS_REACTION: glycine + L-tyrosine zwitterion + L-aspartate(1-) + L-lysinium(1+) + L-threonine zwitterion + L-isoleucine zwitterion + L-leucine zwitterion + L-valine zwitterion + L-argininium(1+) + L-asparagine zwitterion + glutamate(1-) + L-glutamine zwitterion + L-proline + L-histidine zwitterion + L-alanine zwitterion + L-serine + L-cysteine zwitterion + L-methionine zwitterion + L-phenylalanine + L-tryptophan zwitterion + AMP + GMP(3-) + CMP + UMP(2-) + dAMP + dGMP(2-) + dCMP(2-) + dTMP + glycogen + ATP => ADP + phosphate + biomass